One subsystem of 44275.5 (emmamglass/PATHGENN), a genome-scale metabolic model of Leptospira interrogans serovar Copenhageni: 9 reactions and 12 genes.
The model file names no subsystems; reactions are grouped by the subsystem or pathway that their identifiers have in BiGG, VMH, KEGG or MetaCyc, so a group may be only a fragment of its pathway.
Identifiers like lil:LB_311 are KEGG genes, often of other species, which seem to stand in for this genome's matching genes.

- Cadaverine + S-Adenosylmethioninamine ⇌ Aminopropylcadaverine + H+ + 5-Methylthioadenosine in the cytosol. S-adenosylmethioninamine:cadaverine 3-aminopropyltransferase (EC 2.5.1.16), encoded by lil:LB_311 or lic:LIC_10437.
- NADP + Isocitrate → NADPH + CO2 + 2-Oxoglutarate in the cytosol. Isocitrate Dehydrogenase (Nadp+) (EC 1.1.1.42), encoded by lil:LA_4067 or lil:LA_4171.
- H2O2 + 2 GSH → 2 H2O + Oxidized glutathione in the cytosol. GLUTATHIONE PEROXIDASE 6 (EC 1.11.1.9), encoded by lic:LIC_12648 or lic:LIC_13442.
- R-S-Glutathione + H2O ⇌ R-S-Cysteinylglycine + L-Glutamate in the cytosol. (5-Glutamyl)-peptide:amino-acid 5-glutamyltransferase (EC 2.3.2.2), encoded by lic:LIC_11813.
- ATP + L-Glutamate + L-Cysteine → gamma-Glutamylcysteine + ADP + Phosphate + H+ in the cytosol. Gamma-Glutamylcysteine Synthetase (EC 6.3.2.2), encoded by hcv:FTV88_0636 or lic:LIC_11812.
- H2O + GSH ⇌ L-Glutamate + Cys-Gly in the cytosol. Glutathione Gamma-Glutamylaminopeptidase (EC 2.3.2.2, 3.4.19.13), encoded by lic:LIC_11813.
- Cys-Gly + H2O ⇌ Glycine + L-Cysteine in the cytosol. L-cysteinylglycine dipeptidase (EC 3.4.11.1, 3.4.11.2, 3.4.11.23), encoded by lic:LIC_12591 or lic:LIC_10733 or tav:G4V39_07670.
- R-S-Cysteinylglycine + H2O ⇌ Glycine + R-S-Alanine in the cytosol. Cytosol Aminopeptidase (EC 3.4.11.1, 3.4.11.2, 3.4.11.23), encoded by lic:LIC_12591 or lic:LIC_10733 or tav:G4V39_07670.
- L-Amino acid + GSH ⇌ (5-L-Glutamyl)-L-amino acid + Cys-Gly in the cytosol. Glutathione:L-Amino-Acid 5-Glutamyltransferase (EC 2.3.2.2), encoded by lic:LIC_11813.

Genes: lil:LB_311, lic:LIC_10437, lic:LIC_12591, lic:LIC_10733, tav:G4V39_07670, hcv:FTV88_0636, lic:LIC_11812, lil:LA_4067, lil:LA_4171, lic:LIC_12648, lic:LIC_13442, lic:LIC_11813

Subsystem: Glutathione metabolism